ROS detoxification in Acinetobacter baumannii NIPH 201
Subsystem of AGORA2 Acinetobacter baumannii NIPH 201, a genome-scale metabolic model of Acinetobacter baumannii NIPH 201, version 2.01. It holds 3 reactions and 8 genes.

1. Superoxide Dismutase, EC 1.15.1.1
   2 H+ + 2 superoxide => Hydrogen peroxide + O2  (cytosol)
   Genes: F922_RS09955 or F922_RS06305

2. hydrogen peroxide reductase (thioredoxin), EC 1.11.1.7
   Hydrogen peroxide + Reduced thioredoxin => 2 H2O + Oxidized thioredoxin  (cytosol)
   Genes: F922_RS19705 or F922_RS07160

3. Hydrogen-Peroxide:Hydrogen-Peroxide Oxidoreductase Ec:1.11.1.6
   2 Hydrogen peroxide => 2 H2O + O2  (cytosol)
   Genes: F922_RS15320 or F922_RS15595 or F922_RS13420 or F922_RS20760

Genes: F922_RS09955, F922_RS06305, F922_RS19705, F922_RS07160, F922_RS15320, F922_RS15595, F922_RS13420, F922_RS20760